One subsystem of Nostoc-punctiforme (paromita98/RECONSTRUCTION-OF-GENOME-SCALE-METABOLIC-MODEL), a genome-scale metabolic model of Nostoc punctiforme: 5 reactions and 2 genes.

- NAD + L-Malate → CO2 + Pyruvate + NADH in the cytosol. (S)-malate:NAD+ oxidoreductase (decarboxylating) (EC 1.1.1.38), encoded by NC_010628_1_1214588_1215763.
- H+ + Oxaloacetate → CO2 + Pyruvate in the cytosol. oxaloacetate carboxy-lyase (pyruvate-forming) (EC 1.1.1.38), encoded by NC_010628_1_1214588_1215763.
- ATP + CoA + Acetate → PPi + H+ + AMP + Acetyl-CoA in the cytosol. Acetate:CoA ligase (AMP-forming) (EC 6.2.1.1), encoded by NC_010628_1_7747440_7745488.
- ATP + Acetate → PPi + Acetyl adenylate in the cytosol. ATP:acetate adenylyltransferase (EC 6.2.1.1), encoded by NC_010628_1_7747440_7745488.
- CoA + Acetyl adenylate → H+ + AMP + Acetyl-CoA in the cytosol. acetyl adenylate:CoA acetyltransferase (EC 6.2.1.1), encoded by NC_010628_1_7747440_7745488.

Genes: NC_010628_1_1214588_1215763, NC_010628_1_7747440_7745488

Subsystem: chitin degradation to ethanol